One subsystem of AGORA 1.03 Kingella oralis ATCC 51147, a genome-scale metabolic model of Kingella oralis ATCC 51147: 6 reactions and 6 genes.

- D-ribulose 5-phosphate(2-) <=> D-Arabinose 5-phosphate in the cytosol. arabinose-5-phosphate isomerase (EC 5.3.1.13), encoded by g.2656.peg.1666.
- L-arabinitol + NADP+ <=> L-arabinose + H+ + NADPH in the cytosol. L-arabinitol:NADP oxidoreductase, encoded by g.2656.peg.1699.
- D-ribose <=> D-ribulose in the cytosol. D ribose aldose ketose isomerase, encoded by g.2656.peg.540.
- L-Ribulose 5-phosphate <=> L-Xylulose 5-phosphate in the cytosol. L-ribulose-5-phosphate 3-epimerase, encoded by 629741.3.peg.1138.
- L-Xylulose 1-phosphate => Dihydroxyacetone phosphate + glycolaldehyde in the cytosol. Rhamnulose-1-phosphate aldolase (xylulose-1-phosphate), encoded by g.2656.peg.320.
- aldehydo-D-xylose <=> D-xylulose in the cytosol. xylose isomerase (EC 5.3.1.5), encoded by g.2656.peg.999.

Genes: g.2656.peg.1666, g.2656.peg.1699, g.2656.peg.540, 629741.3.peg.1138, g.2656.peg.320, g.2656.peg.999

Subsystem: Pentose and glucuronate interconversions